Starch and sucrose metabolism in Klebsiella pneumoniae UHKPC09
Subsystem of AGORA2 Klebsiella pneumoniae UHKPC09, a genome-scale metabolic model of Klebsiella pneumoniae UHKPC09, version 2.01. It holds 25 reactions and 34 genes.
Reactions are grouped by the subsystem they have in other AGORA2 strains.

reaction | equation | compartment | EC | gene rule | PMID
AMALT1: Amylomaltase (maltotriose) | Maltose + maltotriose => D-glucose + Maltotetraose | cytoplasm | 2.4.1.25 | HK31_RS23170 | -
MADGBG: beta-glucosidase (methyl-alpha-D-glucoside) | Water + alpha-Methyl-D-glucoside <=> D-glucose + methanol | cytoplasm | 3.2.1.21 | HK31_RS17850 or WP_004151964.1 or WP_002912825.1 or HK31_RS03310 or HK31_RS02455 | -
MBDGBG: beta-glucosidase | Water + beta-Methylglucoside <=> D-glucose + methanol | cytoplasm | 3.2.1.21 | WP_004151964.1 or WP_002912825.1 or HK31_RS17850 or HK31_RS03310 or HK31_RS02455 | -
S1FBFRCTSLT: Sucrose:sucrose 1F-beta-D-fructosyltransferase | 2 Sucrose <=> 1F-beta-D-Fructosylsucrose + D-glucose | cytoplasm | - | WP_002898217.1 or HK31_RS07710 | -
AMALT2: Amylomaltase (maltotetraose) | Maltose + Maltotetraose => D-glucose + maltopentaose | cytoplasm | 2.4.1.25 | HK31_RS23170 | -
AMALT3: Amylomaltase (maltopentaose) | Maltose + maltopentaose => D-glucose + Maltohexaose | cytoplasm | 2.4.1.25 | HK31_RS23170 | -
AMALT4: Amylomaltase (maltohexaose) | Maltose + Maltohexaose => D-glucose + maltoheptaose | cytoplasm | 2.4.1.25 | HK31_RS23170 | -
MLTP3: Maltodextrin phosphorylase (maltoheptaose) | maltoheptaose + hydrogenphosphate <=> D-Glucose 1-phosphate + Maltohexaose | cytoplasm | 2.4.1.1 | WP_004151407.1 or HK31_RS23175 | -
G16BPSi: 3 phospho D glyceroyl phosphate alpha D glucose 1 phosphate 6 phosphotransferase | 3-Phospho-D-glyceroyl phosphate + D-Glucose 1-phosphate => 3-Phospho-D-glycerate + Alpha-D-Glucose 1,6-bisphosphate | cytoplasm | - | HK31_RS10310 or HK31_RS10155 | -
G1PPTi: D Glucose 1 phosphate D glucose 1 phosphate 6 phosphotransferase irreversible | 2 D-Glucose 1-phosphate + proton => Alpha-D-Glucose 1,6-bisphosphate + D-glucose | cytoplasm | - | WP_002921921.1 | -
MLTP1: Maltodextrin phosphorylase (maltopentaose) | maltopentaose + hydrogenphosphate <=> D-Glucose 1-phosphate + Maltotetraose | cytoplasm | 2.4.1.1 | HK31_RS23175 or WP_004151407.1 | -
MLTP2: Maltodextrin phosphorylase (maltohexaose) | Maltohexaose + hydrogenphosphate <=> D-Glucose 1-phosphate + maltopentaose | cytoplasm | 2.4.1.1 | WP_004151407.1 or HK31_RS23175 | -
BGLA: 1,4-beta-D-Glucan glucohydrolase | cellobiose + Water => 2 D-glucose | cytoplasm | 3.2.1.21 | HK31_RS03310 or HK31_RS02455 or HK31_RS17850 or WP_002912825.1 or WP_004151964.1 or HK31_RS11295 | -
CELLBK: beta-glucoside kinase, cellobiose kinase | ATP + cellobiose => 6-Phospho-beta-D-glucosyl-(1,4)-D-glucose + ADP + proton | cytoplasm | - | HK31_RS01155 or WP_004150819.1 | -
FFSD: beta-fructofuranosidase | Water + Sucrose 6-phosphate => D-Fructose + D-Glucose 6-phosphate | cytoplasm | 3.2.1.26 | - | -
TRE6PS: alpha,alpha-trehalose-phosphate synthase (UDP-forming) | D-Glucose 6-phosphate + UDPglucose => proton + alpha,alpha-Trehalose 6-phosphate + UDP | cytoplasm | 2.4.1.15 | HK31_RS04995 | -
TRE6PH: trehalose-6-phosphate hydrolase | Water + alpha,alpha-Trehalose 6-phosphate => D-Glucose 6-phosphate + D-glucose | cytoplasm | 3.2.1.93 | HK31_RS15475 | -
TRE6PP: trehalose-phosphatase | Water + alpha,alpha-Trehalose 6-phosphate => hydrogenphosphate + Trehalose | cytoplasm | 3.1.3.12 | HK31_RS04990 | -
TREH: Alpha, Alpha-Trehalase | Water + Trehalose => 2 D-glucose | cytoplasm | 3.2.1.28 | HK31_RS05455 or HK31_RS09080 | -
GLCS1: glycogen synthase (ADPGlc) | ADP alpha-D-glucoside(2-) => ADP + Glycogen + proton | cytoplasm | 2.4.1.21 | HK31_RS23215 | -
GLCP: glycogen phosphorylase | Glycogen + hydrogenphosphate => D-Glucose 1-phosphate | cytoplasm | - | HK31_RS23175 or WP_004151407.1 or HK31_RS23210 or WP_002920561.1 | -
MALT: Alpha-Glucosidase | Water + Maltose => 2 D-glucose | cytoplasm | 3.2.1.20 | WP_002895882.1 or HK31_RS18425 or HK31_RS25170 or WP_002890351.1 | -
MALT6PH: maltose-6-phosphate hydrolase | Water + Maltose 6-phosphate => D-Glucose 6-phosphate + D-glucose | cytoplasm | 3.2.1.122 | HK31_RS03645 or HK31_RS24365 or HK31_RS08210 | -
MALTATr: maltose O-acetyltransferase | Acetyl-CoA + Maltose <=> Acetyl-maltose + Coenzyme A | cytoplasm | 2.3.1.79 | WP_002892030.1 or HK31_RS25665 | -
UDPGP: UDPglucose Pyrophosphohydrolase | Water + UDPglucose => D-Glucose 1-phosphate + 2 proton + UMP | cytoplasm | 3.6.1.45, 3.6.1.8, 3.6.1.9 | HK31_RS25775 | -

Genes: HK31_RS23170, HK31_RS03310, HK31_RS02455, HK31_RS17850, WP_002912825.1, WP_004151964.1, HK31_RS11295, HK31_RS01155, WP_004150819.1, HK31_RS10310, HK31_RS10155, WP_002921921.1, HK31_RS23175, WP_004151407.1, HK31_RS23210, WP_002920561.1, HK31_RS23215, WP_002895882.1, HK31_RS18425, HK31_RS25170, WP_002890351.1, HK31_RS03645, HK31_RS24365, HK31_RS08210, WP_002892030.1, HK31_RS25665, WP_002898217.1, HK31_RS07710, HK31_RS15475, HK31_RS04990, HK31_RS04995, HK31_RS05455, HK31_RS09080, HK31_RS25775